Reactions with no subsystem in Helicobacter typhlonius (part 2 of 2)
Subsystem of KBase model GCF_001460635.1, a genome-scale metabolic model of Helicobacter typhlonius. It holds 205 reactions and 143 genes.

reaction | equation | compartment | EC | gene rule | PMID
rxn05443_c0: 13-methyl-trans-tetra-dec-2-enoyl-ACP:NAD+ oxidoreductase (A-specific) | NADH + H+ + 13-methyl-trans-tetra-dec-2-enoyl-ACP => NAD + 13-methyl-tetra-decanoyl-ACP | cytosol | 1.3.1.0 | fabI | -
rxn05404_c0: 13-methyl-tetra-decanoyl-ACP:malonyl-[acyl-carrier-protein] C-acyltransferase (decarboxylating) | Malonyl-acyl-carrierprotein- + 13-methyl-tetra-decanoyl-ACP => CO2 + ACP + 15-methyl-3-oxo-hexa-decanoyl-ACP | cytosol | 2.3.1.0 | BN2458_RS08245 and BN2458_RS01980 | -
rxn05405_c0: 15-methyl-3-oxo-hexa-decanoyl-ACP:NADP+ oxidoreductase | NADPH + H+ + 15-methyl-3-oxo-hexa-decanoyl-ACP <=> NADP + 15-methyl-3-hydroxy-hexa-decanoyl-ACP | cytosol | 1.1.1.0 | BN2458_RS03750 and fabG | -
rxn05406_c0: 15-methyl-3-hydroxy-hexa-decanoyl-ACP hydro-lyase | 15-methyl-3-hydroxy-hexa-decanoyl-ACP => H2O + 15-methyl-trans-hexa-dec-2-enoyl-ACP | cytosol | 4.2.1.0 | - | -
rxn05444_c0: 15-methyl-trans-hexa-dec-2-enoyl-ACP:NAD+ oxidoreductase (A-specific) | NADH + H+ + 15-methyl-trans-hexa-dec-2-enoyl-ACP => NAD + 15-methyl-hexa-decanoyl-ACP | cytosol | 1.3.1.0 | fabI | -
rxn05410_c0: 4-methyl-3-oxo-pentanoyl-ACP:NADP+ oxidoreductase | NADPH + H+ + 4-methyl-3-oxo-pentanoyl-ACP <=> NADP + 4-methyl-3-hydroxy-pentanoyl-ACP | cytosol | 1.1.1.0 | fabG and BN2458_RS03750 | -
rxn05360_c0: 4-methyl-3-oxo-hexanoyl-ACP:NADP+ oxidoreductase | NADPH + H+ + 4-methyl-3-oxo-hexanoyl-ACP <=> NADP + 4-methyl-3-hydroxy-hexanoyl-ACP | cytosol | 1.1.1.0 | BN2458_RS03750 and fabG | -
rxn05361_c0: 4-methyl-3-hydroxy-hexanoyl-ACP hydro-lyase | 4-methyl-3-hydroxy-hexanoyl-ACP => H2O + 4-methyl-trans-hex-2-enoyl-ACP | cytosol | 4.2.1.0 | - | -
rxn05433_c0: 4-methyl-trans-hex-2-enoyl-ACP:NAD+ oxidoreductase (A-specific) | NADH + H+ + 4-methyl-trans-hex-2-enoyl-ACP => NAD + 4-methyl-hexanoyl-ACP | cytosol | 1.3.1.0 | fabI | -
rxn05363_c0: 4-methyl-hexanoyl-ACP:malonyl-[acyl-carrier-protein] C-acyltransferase (decarboxylating) | Malonyl-acyl-carrierprotein- + 4-methyl-hexanoyl-ACP => CO2 + ACP + 6-methyl-3-oxo-octanoyl-ACP | cytosol | 2.3.1.0 | BN2458_RS08245 and BN2458_RS01980 | -
rxn05364_c0: 6-methyl-3-oxo-octanoyl-ACP:NADP+ oxidoreductase | NADPH + H+ + 6-methyl-3-oxo-octanoyl-ACP <=> NADP + 6-methyl-3-hydroxy-octanoyl-ACP | cytosol | 1.1.1.0 | fabG and BN2458_RS03750 | -
rxn05365_c0: 6-methyl-3-hydroxy-octanoyl-ACP hydro-lyase | 6-methyl-3-hydroxy-octanoyl-ACP => H2O + 6-methyl-trans-oct-2-enoyl-ACP | cytosol | 4.2.1.0 | - | -
rxn05434_c0: 6-methyl-trans-oct-2-enoyl-ACP:NAD+ oxidoreductase (A-specific) | NADH + H+ + 6-methyl-trans-oct-2-enoyl-ACP => NAD + 6-methyl-octanoyl-ACP | cytosol | 1.3.1.0 | fabI | -
rxn05367_c0: 6-methyl-octanoyl-ACP:malonyl-[acyl-carrier-protein] C-acyltransferase (decarboxylating) | Malonyl-acyl-carrierprotein- + 6-methyl-octanoyl-ACP => CO2 + ACP + 8-methyl-3-oxo-decanoyl-ACP | cytosol | 2.3.1.0 | BN2458_RS08245 and BN2458_RS01980 | -
rxn05368_c0: 8-methyl-3-oxo-decanoyl-ACP:NADP+ oxidoreductase | NADPH + H+ + 8-methyl-3-oxo-decanoyl-ACP <=> NADP + 8-methyl-3-hydroxy-decanoyl-ACP | cytosol | 1.1.1.0 | fabG and BN2458_RS03750 | -
rxn05369_c0: 8-methyl-3-hydroxy-decanoyl-ACP hydro-lyase | 8-methyl-3-hydroxy-decanoyl-ACP => H2O + 8-methyl-trans-dec-2-enoyl-ACP | cytosol | 4.2.1.0 | - | -
rxn05435_c0: 8-methyl-trans-dec-2-enoyl-ACP:NAD+ oxidoreductase (A-specific) | NADH + H+ + 8-methyl-trans-dec-2-enoyl-ACP => NAD + 8-methyl-decanoyl-ACP | cytosol | 1.3.1.0 | fabI | -
rxn05371_c0: 8-methyl-decanoyl-ACP:malonyl-[acyl-carrier-protein] C-acyltransferase (decarboxylating) | Malonyl-acyl-carrierprotein- + 8-methyl-decanoyl-ACP => CO2 + ACP + 10-methyl-3-oxo-dodecanoyl-ACP | cytosol | 2.3.1.0 | BN2458_RS08245 and BN2458_RS01980 | -
rxn05372_c0: 10-methyl-3-oxo-dodecanoyl-ACP:NADP+ oxidoreductase | NADPH + H+ + 10-methyl-3-oxo-dodecanoyl-ACP <=> NADP + 10-methyl-3-hydroxy-dodecanoyl-ACP | cytosol | 1.1.1.0 | fabG and BN2458_RS03750 | -
rxn05373_c0: 10-methyl-3-hydroxy-dodecanoyl-ACP hydro-lyase | 10-methyl-3-hydroxy-dodecanoyl-ACP => H2O + 10-methyl-trans-dodec-2-enoyl-ACP | cytosol | 4.2.1.0 | - | -
rxn05436_c0: 10-methyl-trans-dodec-2-enoyl-ACP:NAD+ oxidoreductase (A-specific) | NADH + H+ + 10-methyl-trans-dodec-2-enoyl-ACP => NAD + 10-methyl-dodecanoyl-ACP | cytosol | 1.3.1.0 | fabI | -
rxn05375_c0: 10-methyl-dodecanoyl-ACP:malonyl-[acyl-carrier-protein] C-acyltransferase (decarboxylating) | Malonyl-acyl-carrierprotein- + 10-methyl-dodecanoyl-ACP => CO2 + ACP + 12-methyl-3-oxo-tetra-decanoyl-ACP | cytosol | 2.3.1.0 | BN2458_RS08245 and BN2458_RS01980 | -
rxn05376_c0: 12-methyl-3-oxo-tetra-decanoyl-ACP:NADP+ oxidoreductase | NADPH + H+ + 12-methyl-3-oxo-tetra-decanoyl-ACP <=> NADP + 12-methyl-3-hydroxy-tetra-decanoyl-ACP | cytosol | 1.1.1.0 | BN2458_RS03750 and fabG | -
rxn05377_c0: 12-methyl-3-hydroxy-tetra-decanoyl-ACP hydro-lyase | 12-methyl-3-hydroxy-tetra-decanoyl-ACP => H2O + 12-methyl-trans-tetra-dec-2-enoyl-ACP | cytosol | 4.2.1.0 | - | -
rxn05437_c0: 12-methyl-trans-tetra-dec-2-enoyl-ACP:NAD+ oxidoreductase (A-specific) | NADH + H+ + 12-methyl-trans-tetra-dec-2-enoyl-ACP => NAD + 12-methyl-tetra-decanoyl-ACP | cytosol | 1.3.1.0 | fabI | -
rxn05379_c0: 12-methyl-tetra-decanoyl-ACP:malonyl-[acyl-carrier-protein] C-acyltransferase (decarboxylating) | Malonyl-acyl-carrierprotein- + 12-methyl-tetra-decanoyl-ACP => CO2 + ACP + 14-methyl-3-oxo-hexa-decanoyl-ACP | cytosol | 2.3.1.0 | BN2458_RS08245 and BN2458_RS01980 | -
rxn05380_c0: 14-methyl-3-oxo-hexa-decanoyl-ACP:NADP+ oxidoreductase | NADPH + H+ + 14-methyl-3-oxo-hexa-decanoyl-ACP <=> NADP + 14-methyl-3-hydroxy-hexa-decanoyl-ACP | cytosol | 1.1.1.0 | fabG and BN2458_RS03750 | -
rxn05381_c0: 14-methyl-3-hydroxy-hexa-decanoyl-ACP hydro-lyase | 14-methyl-3-hydroxy-hexa-decanoyl-ACP => H2O + 14-methyl-trans-hexa-dec-2-enoyl-ACP | cytosol | 4.2.1.0 | - | -
rxn05438_c0: 14-methyl-trans-hexa-dec-2-enoyl-ACP:NAD+ oxidoreductase (A-specific) | NADH + H+ + 14-methyl-trans-hexa-dec-2-enoyl-ACP => NAD + 14-methyl-hexa-decanoyl-ACP | cytosol | 1.3.1.0 | fabI | -
rxn13783_c0: DNA replication | => DNA replication | cytosol | - | BN2458_RS07835 and dnaA and BN2458_RS02470 and BN2458_RS00380 and BN2458_RS01805 and gyrA and dnaG and topA and dnaE and gyrB and ligA and dnaN | -
rxn12637_c0: aminopeptidase | H2O + gly-asp-L <=> Glycine + L-Aspartate | cytosol | 3.4.13.18 | map or BN2458_RS05230 or BN2458_RS01065 or BN2458_RS08160 | -
rxn12846_c0: Gly-Phe aminopeptidase | H2O + Gly-Phe <=> Glycine + L-Phenylalanine | cytosol | 3.4.11.2 | map or BN2458_RS05230 or BN2458_RS01065 or BN2458_RS08160 | -
rxn12641_c0: aminopeptidase | H2O + L-alanylglycine <=> Glycine + L-Alanine | cytosol | 3.4.13.18 | map or BN2458_RS05230 or BN2458_RS01065 or BN2458_RS08160 | -
rxn12847_c0: Gly-Try aminopeptidase | H2O + Gly-Tyr <=> Glycine + L-Tyrosine | cytosol | 3.4.11.2 | map or BN2458_RS05230 or BN2458_RS01065 or BN2458_RS08160 | -
rxn12646_c0: aminopeptidase | H2O + Gly-Gln <=> Glycine + L-Glutamine | cytosol | 3.4.13.18 | map or BN2458_RS05230 or BN2458_RS01065 or BN2458_RS08160 | -
rxn12844_c0: Gly-Cys aminopeptidase | H2O + Gly-Cys <=> Glycine + L-Cysteine | cytosol | 3.4.11.2 | map or BN2458_RS05230 or BN2458_RS01065 or BN2458_RS08160 | -
rxn12634_c0: methionyl aminopeptidase | H2O + gly-glu-L <=> L-Glutamate + Glycine | cytosol | - | map or BN2458_RS05230 or BN2458_RS01065 or BN2458_RS08160 | -
rxn01210_c0: 10-Formyltetrahydrofolate:L-glutamate ligase (ADP-forming) | ATP + L-Glutamate + 10-Formyltetrahydrofolate => ADP + Phosphate + H+ + 10-Formyl-THF-L-glutamate | cytosol | 6.3.2.12, 6.3.2.17 | BN2458_RS06730 | -
rxn12640_c0: methionyl aminopeptidase | H2O + ala-L-glu-L <=> L-Glutamate + L-Alanine | cytosol | - | map or BN2458_RS05230 or BN2458_RS01065 or BN2458_RS08160 | -
rxn02339_c0: 4-Hydroxy-L-glutamate:2-oxoglutarate aminotransferase | 2-Oxoglutarate + 4-Hydroxy-L-glutamate <=> L-Glutamate + 4-Hydroxy-2-oxoglutarate | cytosol | 2.6.1.23 | BN2458_RS05655 and BN2458_RS04200 | -
rxn12644_c0: methionyl aminopeptidase | H2O + ala-L-Thr-L <=> L-Alanine + L-Threonine | cytosol | - | map or BN2458_RS05230 or BN2458_RS01065 or BN2458_RS08160 | -
rxn12639_c0: aminopeptidase | H2O + Ala-Gln <=> L-Alanine + L-Glutamine | cytosol | 3.4.13.18 | map or BN2458_RS05230 or BN2458_RS01065 or BN2458_RS08160 | -
rxn12633_c0: aminopeptidase | H2O + ala-L-asp-L <=> L-Alanine + L-Aspartate | cytosol | 3.4.13.18 | map or BN2458_RS05230 or BN2458_RS01065 or BN2458_RS08160 | -
rxn12642_c0: aminopeptidase | H2O + Ala-His <=> L-Alanine + L-Histidine | cytosol | 3.4.13.18 | map or BN2458_RS05230 or BN2458_RS01065 or BN2458_RS08160 | -
rxn12636_c0: methionyl aminopeptidase | H2O + H+ + met-L-ala-L <=> L-Alanine + L-Methionine | cytosol | - | map or BN2458_RS05230 or BN2458_RS01065 or BN2458_RS08160 | -
rxn12635_c0: aminopeptidase | H2O + Gly-Met <=> Glycine + L-Methionine | cytosol | 3.4.13.18 | map or BN2458_RS05230 or BN2458_RS01065 or BN2458_RS08160 | -
rxn12845_c0: Gly-Leu aminopeptidase | H2O + Gly-Leu <=> Glycine + L-Leucine | cytosol | 3.4.11.2 | map or BN2458_RS05230 or BN2458_RS01065 or BN2458_RS08160 | -
rxn12645_c0: methionyl aminopeptidase | H2O + gly-asn-L <=> Glycine + L-Asparagine | cytosol | - | map or BN2458_RS05230 or BN2458_RS01065 or BN2458_RS08160 | -
rxn11944_c0: Methyltransferase | S-Adenosyl-homocysteine + H+ + 5-Methyltetrahydropteroyltri-L-glutamate <=> S-Adenosyl-L-methionine + Tetrahydropteroyltri-L-glutamate | cytosol | 2.1.1.- | metE | -
rxn10060_c0: NAD kinase (dTTP) | NAD + TTP <=> NADP + H+ + dTDP | cytosol | 2.7.1.23 | BN2458_RS08725 | -
rxn10307_c0: palmitoyl-lipoteichoic acid synthesis (n=24), linked, N-acetylglucosamine substituted | 24 UDP-N-acetylglucosamine + Palmitoyllipoteichoic acid (n=24), linked, unsubstituted <=> 24 UDP + Palmitoyllipoteichoic acid (n=24), linked, N-acetyl-D-glucosamine | cytosol | 2.7.8.- | BN2458_RS07565 | -
rxn12638_c0: methionyl aminopeptidase | H2O + gly-pro-L => Glycine + L-Proline | cytosol | - | map or BN2458_RS05230 or BN2458_RS01065 or BN2458_RS08160 | -
rxn02268_c0: (S)-2-methylbutanoyl-CoA:oxygen 2,3-oxidoreductase | O2 + 2 2-Methylbutyryl-CoA => 2 H2O + 2 Tiglyl-CoA | cytosol | 1.3.99.2 | BN2458_RS01875 | -
rxn05938_c0: pyruvate ferredoxin oxidoreductase | CO2 + Acetyl-CoA + H+ + Reducedferredoxin <=> CoA + Pyruvate + Oxidizedferredoxin | cytosol | 1.2.7.1 | BN2458_RS02565 or BN2458_RS02550 or BN2458_RS02555 or BN2458_RS02560 | -
rxn02185_c0: 2-Acetolactate pyruvate-lyase (carboxylating) | TPP + ALCTT <=> Pyruvate + 2-Hydroxyethyl-ThPP | cytosol | 2.2.1.6 | ilvN and BN2458_RS08065 | -
rxn03194_c0: (S)-2-Aceto-2-hydroxybutanoate pyruvate-lyase (carboxylating) | 2-Oxobutyrate + 2-Hydroxyethyl-ThPP <=> TPP + 2-Aceto-2-hydroxybutanoate | cytosol | 2.2.1.6 | BN2458_RS08065 and ilvN | -
rxn10314_c0: anteisopentadecanoyl-lipoteichoic acid synthesis (n=24), linked, N-acetylglucosamine substituted | 24 UDP-N-acetylglucosamine + Anteisopentadecanoyllipoteichoic acid (n=24), linked, unsubstituted <=> 24 UDP + Anteisopentadecanoyllipoteichoic acid (n=24), linked, N-acetyl-D-glucosamine | cytosol | 2.7.8.- | BN2458_RS07565 | -
rxn05229_c0: NCAIR synthetase and NCAIR mutase | ATP + H2CO3 + AIR => ADP + Phosphate + H+ + 5'-Phosphoribosyl-4-carboxy-5-aminoimidazole | cytosol | - | purE | -
rxn05450_c0: 14-methyl-trans-pentadec-2-enoyl-ACP:NAD+ oxidoreductase (A-specific) | NADH + H+ + 14-methyl-trans-pentadec-2-enoyl-ACP => NAD + 14-methyl-pentadecanoyl-ACP | cytosol | 1.3.1.0 | fabI | -
rxn09997_c0: 4-amino-5-hydroxymethyl-2-methylpyrimidine synthetase | H2O + AIR <=> 0.5 O2 + Phosphate + H+ + Glycolaldehyde + Toxopyrimidine | cytosol | - | thiC | -
rxn06673_c0: Acetyl-CoA:carbon-dioxide ligase (ADP-forming) | Acetyl-CoA + Carboxybiotin-carboxyl-carrier protein => Malonyl-CoA + Holo-[carboxylase] | cytosol | 6.4.1.2 | accD and accA | -
rxn05448_c0: 10-methyl-trans-undec-2-enoyl-ACP:NAD+ oxidoreductase (A-specific) | NADH + H+ + 10-methyl-trans-undec-2-enoyl-ACP => NAD + 10-methyl-undecanoyl-ACP | cytosol | 1.3.1.0 | fabI | -
rxn05425_c0: 10-methyl-undecanoyl-ACP:malonyl-[acyl-carrier-protein] C-acyltransferase (decarboxylating) | Malonyl-acyl-carrierprotein- + 10-methyl-undecanoyl-ACP => CO2 + ACP + 12-methyl-3-oxo-tridecanoyl-ACP | cytosol | 2.3.1.0 | BN2458_RS08245 and BN2458_RS01980 | -
rxn05426_c0: 12-methyl-3-oxo-tridecanoyl-ACP:NADP+ oxidoreductase | NADPH + H+ + 12-methyl-3-oxo-tridecanoyl-ACP <=> NADP + 12-methyl-3-hydroxy-tridecanoyl-ACP | cytosol | 1.1.1.0 | BN2458_RS03750 and fabG | -
rxn05446_c0: 6-methyl-trans-hept-2-enoyl-ACP:NAD+ oxidoreductase (A-specific) | NADH + H+ + 6-methyl-trans-hept-2-enoyl-ACP => NAD + 6-methyl-heptanoyl-ACP | cytosol | 1.3.1.0 | fabI | -
rxn05417_c0: 6-methyl-heptanoyl-ACP:malonyl-[acyl-carrier-protein] C-acyltransferase (decarboxylating) | Malonyl-acyl-carrierprotein- + 6-methyl-heptanoyl-ACP => CO2 + ACP + 8-methyl-3-oxo-nonanoyl-ACP | cytosol | 2.3.1.0 | BN2458_RS08245 and BN2458_RS01980 | -
rxn05418_c0: 8-methyl-3-oxo-nonanoyl-ACP:NADP+ oxidoreductase | NADPH + H+ + 8-methyl-3-oxo-nonanoyl-ACP <=> NADP + 8-methyl-3-hydroxy-nonanoyl-ACP | cytosol | 1.1.1.0 | BN2458_RS03750 and fabG | -
rxn09562_c0: guanylate kinase (GMP:dATP) | H+ + dATP + GMP <=> GDP + dADP | cytosol | - | gmk | -
rxn13784_c0: RNA transcription | => RNA transcription | cytosol | - | rpoD and BN2458_RS05890 and trmD and nusA and BN2458_RS06270 and BN2458_RS04010 | -
rxn00058_c0: Ferrocytochrome-c:oxygen oxidoreductase | O2 + 4 H+ + 4 Cytochrome c2+ <=> 2 H2O + 4 Cytochrome c3+ | cytosol | 1.7.2.1, 1.9.3.1 | ccoP or BN2458_RS08995 or ccoO or ccoN | -
rxn12643_c0: aminopeptidase | H2O + Ala-Leu => L-Alanine + L-Leucine | cytosol | 3.4.13.18 | map or BN2458_RS05230 or BN2458_RS01065 or BN2458_RS08160 | -
rxn13782_c0: Protein biosynthesis | => Protein biosynthesis | cytosol | - | rplL and rpmF and rplX and rpsD and rpmG and leuS and rpsL and glyQ and BN2458_RS06390 and aspS and rplP and rpmI and BN2458_RS06335 and rpmB and rpsG and rplJ and rpsS and rplU and hisS and glyS and rplB and BN2458_RS02345 and rpsU and rplA and rpsI and rplN and argS and rpsM and rplM and gltX and rpsJ and rplE and gatA and gatC and rpmC and rpsC and rplI and metG and pheT and rplR and tilS and rpsH and rpsF and tyrS and rplO and rpsT and rpsP and lysS and rplQ and gatB and BN2458_RS06635 and rpsR and rpsB and rpsQ and rpsE and serS and rpmH and BN2458_RS01230 and pheS and rpmE and rpmA and alaS and rplD and rplC and rplF and thrS and ileS and rpsK and rplV and rpsO and rplT and trpS and rpmJ and rplS | -
rxn10012_c0: acyl-CoA dehydrogenase (decanoyl-CoA) | NADH + H+ + (2E)-Decenoyl-CoA => NAD + Decanoyl-CoA | cytosol | - | BN2458_RS01875 | -
rxn02187_c0: 2-Acetolactate methylmutase | ALCTT <=> 2-Oxo-3-hydroxyisovalerate | cytosol | 5.4.99.3 | ilvC | -
rxn05460_c0: 3-Oxooctodecanoyl-ACP:malonyl-[acyl-carrier-protein] C-acyltransferase (decarboxylating) | hexadecanoyl-acp + Malonyl-acyl-carrierprotein- => CO2 + ACP + 3-Oxooctodecanoyl-ACP | cytosol | 2.3.1.0 | BN2458_RS08245 and BN2458_RS01980 | -
rxn05461_c0: 3-Hydroxyoctodecanoyl-ACP:NADP+ oxidoreductase | NADPH + H+ + 3-Oxooctodecanoyl-ACP <=> NADP + 3-Hydroxyoctodecanoyl-ACP | cytosol | 1.1.1.0 | fabG and BN2458_RS03750 | -
rxn10313_c0: isopentadecanoyl-lipoteichoic acid synthesis (n=24), linked, N-acetylglucosamine substituted | 24 UDP-N-acetylglucosamine + Isopentadecanoyllipoteichoic acid (n=24), linked, unsubstituted <=> 24 UDP + Isopentadecanoyllipoteichoic acid (n=24), linked, N-acetyl-D-glucosamine | cytosol | 2.7.8.- | BN2458_RS07565 | -
rxn04132_c0: rxn04132 | H2O + 5-Hydroxyisourate => CO2 + H+ + (R)-Allantoin | cytosol | - | - | -
rxn00559_c0: D-mannose-6-phosphate aldose-ketose-isomerase | D-mannose-6-phosphate <=> D-fructose-6-phosphate | cytosol | 5.3.1.8 | BN2458_RS08205 | -
rxn00558_c0: D-glucose-6-phosphate aldose-ketose-isomerase | D-glucose-6-phosphate <=> D-fructose-6-phosphate | cytosol | 5.3.1.9 | BN2458_RS06930 | -
rxn10310_c0: isoheptadecanoyl-lipoteichoic acid synthesis (n=24), linked, N-acetylglucosamine substituted | 24 UDP-N-acetylglucosamine + Isoheptadecanoyllipoteichoic acid (n=24), linked, unsubstituted <=> 24 UDP + Isoheptadecanoyllipoteichoic acid (n=24), linked, N-acetyl-D-glucosamine | cytosol | 2.7.8.- | BN2458_RS07565 | -
rxn05445_c0: 4-methyl-trans-pent-2-enoyl-ACP:NAD+ oxidoreductase (A-specific) | NADH + H+ + 4-methyl-trans-pent-2-enoyl-ACP => NAD + 4-methyl-pentanoyl-ACP | cytosol | 1.3.1.0 | fabI | -
rxn05413_c0: 4-methyl-pentanoyl-ACP:malonyl-[acyl-carrier-protein] C-acyltransferase (decarboxylating) | Malonyl-acyl-carrierprotein- + 4-methyl-pentanoyl-ACP => CO2 + ACP + 6-methyl-3-oxo-heptanoyl-ACP | cytosol | 2.3.1.0 | BN2458_RS08245 and BN2458_RS01980 | -
rxn05414_c0: 6-methyl-3-oxo-heptanoyl-ACP:NADP+ oxidoreductase | NADPH + H+ + 6-methyl-3-oxo-heptanoyl-ACP <=> NADP + 6-methyl-3-hydroxy-heptanoyl-ACP | cytosol | 1.1.1.0 | fabG and BN2458_RS03750 | -
rxn05449_c0: 12-methyl-trans-tridec-2-enoyl-ACP:NAD+ oxidoreductase (A-specific) | NADH + H+ + 12-methyl-trans-tridec-2-enoyl-ACP => NAD + 12-methyl-tridecanoyl-ACP | cytosol | 1.3.1.0 | fabI | -
rxn05429_c0: 12-methyl-tridecanoyl-ACP:malonyl-[acyl-carrier-protein] C-acyltransferase (decarboxylating) | Malonyl-acyl-carrierprotein- + 12-methyl-tridecanoyl-ACP => CO2 + ACP + 14-methyl-3-oxo-pentadecanoyl-ACP | cytosol | 2.3.1.0 | BN2458_RS08245 and BN2458_RS01980 | -
rxn05430_c0: 14-methyl-3-oxo-pentadecanoyl-ACP:NADP+ oxidoreductase | NADPH + H+ + 14-methyl-3-oxo-pentadecanoyl-ACP <=> NADP + 14-methyl-3-hydroxy-pentadecanoyl-ACP | cytosol | 1.1.1.0 | BN2458_RS03750 and fabG | -
rxn10202_c0: glycerol-3-phosphate: acyl-coa acyltransferase (16:0) | H+ + Glycerol-3-phosphate + Palmitoyl-CoA => CoA + 1-hexadecanoyl-sn-glycerol 3-phosphate | cytosol | 2.3.1.15 | plsY and plsX | -
rxn10211_c0: palmitoyl-1-acylglycerol-3-phosphate O-acyltransferase | Palmitoyl-CoA + 1-hexadecanoyl-sn-glycerol 3-phosphate => CoA + 1,2-dihexadecanoyl-sn-glycerol 3-phosphate | cytosol | 2.3.1.51 | BN2458_RS03725 | -
rxn10309_c0: stearoyl-lipoteichoic acid synthesis (n=24), linked, N-acetylglucosamine substituted | 24 UDP-N-acetylglucosamine + Stearoyllipoteichoic acid (n=24), linked, unsubstituted <=> 24 UDP + Stearoyllipoteichoic acid (n=24), linked, N-acetyl-D-glucosamine | cytosol | 2.7.8.- | BN2458_RS07565 | -
rxn10315_c0: isohexadecanoyl-lipoteichoic acid synthesis (n=24), linked, N-acetylglucosamine substituted | 24 UDP-N-acetylglucosamine + Isohexadecanoyllipoteichoic acid (n=24), linked, unsubstituted <=> 24 UDP + Isohexadecanoyllipoteichoic acid (n=24), linked, N-acetyl-D-glucosamine | cytosol | 2.7.8.- | BN2458_RS07565 | -
rxn05447_c0: 8-methyl-trans-non-2-enoyl-ACP:NAD+ oxidoreductase (A-specific) | NADH + H+ + 8-methyl-trans-non-2-enoyl-ACP => NAD + 8-methyl-nonanoyl-ACP | cytosol | 1.3.1.0 | fabI | -
rxn05421_c0: 8-methyl-nonanoyl-ACP:malonyl-[acyl-carrier-protein] C-acyltransferase (decarboxylating) | Malonyl-acyl-carrierprotein- + 8-methyl-nonanoyl-ACP => CO2 + ACP + 10-methyl-3-oxo-undecanoyl-ACP | cytosol | 2.3.1.0 | BN2458_RS08245 and BN2458_RS01980 | -
rxn05422_c0: 10-methyl-3-oxo-undecanoyl-ACP:NADP+ oxidoreductase | NADPH + H+ + 10-methyl-3-oxo-undecanoyl-ACP <=> NADP + 10-methyl-3-hydroxy-undecanoyl-ACP | cytosol | 1.1.1.0 | BN2458_RS03750 and fabG | -
rxn10013_c0: acyl-CoA dehydrogenase (dodecanoyl-CoA) | NADH + H+ + (2E)-Dodecenoyl-CoA => NAD + Lauroyl-CoA | cytosol | - | BN2458_RS01875 | -
rxn04133_c0: rxn04133 | H2O + 5-Hydroxyisourate => CO2 + H+ + Allantoin | cytosol | - | - | -
rxn00231_c0: Acetamide amidohydrolase | H2O + Acetamide => NH3 + Acetate | cytosol | 3.5.1.4 | BN2458_RS03795 and BN2458_RS07240 | -
rxn10308_c0: myristoyl-lipoteichoic acid synthesis (n=24), linked, N-acetylglucosamine substituted | 24 UDP-N-acetylglucosamine + Myristoyllipoteichoic acid (n=24), linked, unsubstituted <=> 24 UDP + Myristoyllipoteichoic acid (n=24), linked, N-acetyl-D-glucosamine | cytosol | 2.7.8.- | BN2458_RS07565 | -
rxn05464_c0: trans-Octodec-2-enoyl-ACP:NAD+ oxidoreductase (A-specific) | NADH + H+ + trans-Octodec-2-enoyl-ACP => NAD + Octodecanoyl-ACP | cytosol | 1.3.1.0 | fabI | -
rxn10312_c0: isotetradecanoyl-lipoteichoic acid synthesis (n=24), linked, N-acetylglucosamine substituted | 24 UDP-N-acetylglucosamine + Isotetradecanoyllipoteichoic acid (n=24), linked, unsubstituted <=> 24 UDP + Isotetradecanoyllipoteichoic acid (n=24), linked, N-acetyl-D-glucosamine | cytosol | 2.7.8.- | BN2458_RS07565 | -
rxn04675_c0: menaquinone biosynthesis protein-related | 2-Oxoglutarate + H+ + Isochorismate => CO2 + Pyruvate + SHCHC | cytosol | 2.5.1.64, 4.1.1.71, 4.1.3.- | - | -
rxn12008_c0: rxn12008 | Isopentenyldiphosphate + all-trans-Heptaprenyl diphosphate => PPi + H+ + Farnesylfarnesylgeraniol | cytosol | 2.5.1.- | - | -
rxn12224_c0: 2-octaprenyl-6-methoxyphenol hydroxylase | O2 + 2-Octaprenyl-6-methoxyphenol => H2O + 2-Octaprenyl-6-methoxy-1,4-benzoquinone | cytosol | - | - | -
rxn12239_c0: 4-hydroxy-benzyl-alcohol dehydrogenase | NAD + 4-Hydroxy-benzylalcohol => NADH + H+ + p-Hydroxybenzaldehyde | cytosol | - | - | -
rxn00137_c0: Adenosine 3',5'-bisphosphate 3'-phosphohydrolase | H2O + Adenosine 3-5-bisphosphate => Phosphate + AMP | cytosol | 3.1.3.7 | - | -
rxn12225_c0: 2-octaprenylphenol hydroxylase | O2 + 2 2-Octaprenylphenol => 2 2-Octaprenyl-6-hydroxyphenol | cytosol | - | - | -
rxn00125_c0: S-Adenosyl-L-methionine hydrolase | H+ + 5-Methylthioadenosine + L-Homoserine => H2O + S-Adenosyl-L-methionine | cytosol | 3.3.1.2 | - | -
rxn07438_c0: peptide-methionine:thioredoxin-disulfide S-oxidoreductase | H2O + trdox + Peptide-L-methionine <=> trdrd + Peptide-L-methionine (R)-S-oxide | cytosol | 1.8.4.12 | BN2458_RS04030 | -
rxn09296_c0: hydrogen peroxide reductase (thioredoxin) | H2O2 + trdrd => 2 H2O + trdox | cytosol | 1.11.1.- | trxA | -